bsubtilis (hollowjellyfish0405/GEM-Analysis-gapseq-AlphaGEM-Zebrafish): phytate degradation I
Organism: an organism or community that the file does not name
11 reactions and 4 genes.

- H2O + Inositol 1-phosphate => Phosphate + L-Inositol in the cytosol. 1D-myo-Inositol 1-phosphate phosphohydrolase (EC 3.1.3.25), encoded by sp_Q45499_Q45499. KEGG R01185; MetaNetX MNXR101570.
- H2O + Inositol 4-phosphate => Phosphate + L-Inositol in the cytosol. 1D-myo-Inositol 4-phosphate phosphohydrolase (EC 3.1.3.25), encoded by sp_Q45499_Q45499. KEGG R01186; MetaNetX MNXR101579.
- H2O + Inositol 3-phosphate => Phosphate + L-Inositol in the cytosol. 1D-myo-Inositol 3-phosphate phosphohydrolase (EC 3.1.3.25), encoded by sp_Q45499_Q45499. KEGG R01187; MetaNetX MNXR101574.
- H2O + Phytate => Phosphate + H+ + Inositol 1,2,4,5,6-pentakisphosphate in the cytosol. myo-Inositol-hexakisphosphate 3-phosphohydrolase (EC 3.1.3.8), encoded by sp_P42094_P42094. KEGG R03371; MetaNetX MNXR108127.
- H2O + Phytate => Phosphate + H+ + Inositol 1,2,3,5,6-pentakisphosphate in the cytosol. myo-inositol-hexakisphosphate 4-phosphohydrolase (EC 3.1.3.62, 3.1.3.26), encoded by sp_P24141_P24141 or sp_P26906_P26906. KEGG R03372; MetaNetX MNXR101581.
- H2O + myo-Inositol phosphate => Phosphate + L-Inositol in the cytosol. myo-inositol-phosphate phosphohydrolase (EC 3.1.3.25), encoded by sp_Q45499_Q45499. KEGG R07343; MetaNetX MNXR111006.
- H2O + Phytate => Phosphate + H+ + Inositol 1,3,4,5,6-pentakisphosphate in the cytosol. 3-phytase, extracellular (EC 3.1.3.8), encoded by sp_P42094_P42094. MetaNetX MNXR116600.
- H2O + L-myo-Inositol 5-phosphate => Phosphate + H+ + L-Inositol in the cytosol. RXN-10953 (EC 3.1.3.25), encoded by sp_Q45499_Q45499.
- H2O + (1R,2R,3R,4R,5R,6S)-2,3,4,5,6-pentahydroxycyclohexyl phosphate => Phosphate + L-Inositol in the cytosol. RXN-10949 (EC 3.1.3.25), encoded by sp_Q45499_Q45499.
- H2O + Phytate => Phosphate + 6 H+ + (1R,2R,3S,4R,5S,6S)-6-hydroxycyclohexane-1,2,3,4,5-pentayl pentakis(phosphate) in the cytosol. myo-inositol-hexakisphosphate 4-phosphohydrolase (EC 3.1.3.62, 3.1.3.26), encoded by sp_P24141_P24141 or sp_P26906_P26906.
- H2O + D-glucose-6-phosphate => Phosphate + L-Inositol in the cytosol. myo-Inositol Synthesis (EC 3.1.3.25), encoded by sp_Q45499_Q45499.